A KEGG organism pathway
Organism: Geobacillus sp. JS12 (Prokaryotes > Bacteria > Bacilli > Geobacillus)
Derived from the reference map by orthology, which does not show that the pathway is active here.

Interactions and regulation (reference wiring, genes placed by orthology):
  Key: -> activation, -| inhibition, => induced expression, =| repressed expression, --- binding, -+- dissociation, ..> indirect effect, -/- lost interaction, ... state change.
  beta-Lactam antibiotics -| A0V43_08815 [mrcA]; A0V43_04085 [abcA]
  beta-Lactam antibiotics -> A0V43_01475 [oppA] group (A0V43_01475 [oppA], A0V43_01480 [oppB], A0V43_01485 [oppC], A0V43_01490 [oppD], A0V43_01495 [oppF]) (indirect effect)

Genes:
  A0V43_01475: peptide ABC transporter substrate-binding protein [K15580]
  A0V43_01480: peptide ABC transporter permease [K15581]
  A0V43_01485: peptide ABC transporter permease [K15582]
  A0V43_01490: peptide ABC transporter ATP-binding protein [K15583]
  A0V43_01495: peptide ABC transporter ATP-binding protein [K10823]
  A0V43_04085: multidrug ABC transporter permease [K18104; EC 7.6.2.2]
  A0V43_08815: penicillin-binding protein [K05366; EC 2.4.99.28, 3.4.16.4]

This pathway is beta-Lactam resistance - Geobacillus sp. JS12.
KEGG pathway gej01501
Class: Human Diseases > Drug resistance: antimicrobial
